Metabolic pathways - Chlamydia trachomatis D/SotonD6 (part 3 of 3)
KEGG pathway ctrt01100
Organism: Chlamydia trachomatis D/SotonD6 (Prokaryotes > Bacteria > Chlamydiota > Chlamydia)
Genes are placed on KEGG's reference pathway by orthology. The organism may not use every step.

Further reactions
- Indoleglycerol phosphate <=> L-Tryptophan. L-Serine + Indoleglycerol phosphate <=> L-Tryptophan + D-Glyceraldehyde 3-phosphate + H2O (R02722, EC 4.2.1.20). Catalysed by tryptophan synthase alpha chain: SOTOND6_00173; tryptophan synthase beta chain: SOTOND6_00172.
- (2R)-3-Sulfolactate <=> 3-Sulfopyruvate. (2R)-3-Sulfolactate + NAD+ <=> 3-Sulfopyruvate + NADH + H+ (R07136, EC 1.1.1.37). Catalysed by malate dehydrogenase: SOTOND6_00394.
- L-Tyrosine <=> 3-(4-Hydroxyphenyl)pyruvate. L-Tyrosine + 2-Oxoglutarate <=> 3-(4-Hydroxyphenyl)pyruvate + L-Glutamate (R00734, EC 2.6.1.1). Catalysed by aspartate aminotransferase: SOTOND6_00675.
- Dephospho-CoA <=> CoA. ATP + Dephospho-CoA <=> ADP + CoA (R00130, EC 2.7.1.24). Catalysed by dephospho-CoA kinase: SOTOND6_00521.
- N-Acetyl-alpha-D-galactosamine 1-phosphate <=> UDP-N-acetyl-D-galactosamine. UTP + N-Acetyl-alpha-D-galactosamine 1-phosphate <=> Diphosphate + UDP-N-acetyl-D-galactosamine (R10183, EC 2.7.7.83). Catalysed by UDP-N-acetylglucosamine/UDP-N-acetylgalactosamine diphosphorylase: SOTOND6_00760.
- L-Arginine <=> Agmatine. L-Arginine <=> Agmatine + CO2 (R00566, EC 4.1.1.19). Catalysed by arginine decarboxylase: SOTOND6_00391.
- Sulfite <=> Hydrogen sulfide. Hydrogen sulfide + 3 NADP+ + 3 H2O <=> Sulfite + 3 NADPH + 3 H+ (R00858, EC 1.8.1.2). Catalysed by sulfite reductase (NADPH) flavoprotein alpha-component: SOTOND6_00458.
- Dihydrolipoylprotein <=> Lipoylprotein. Dihydrolipoylprotein + NAD+ <=> Lipoylprotein + NADH + H+ (R03815, EC 1.8.1.4). Catalysed by dihydrolipoyl dehydrogenase: SOTOND6_00590.
- Phenylpyruvate <=> L-Phenylalanine. L-Phenylalanine + 2-Oxoglutarate <=> Phenylpyruvate + L-Glutamate (R00694, EC 2.6.1.1). Catalysed by aspartate aminotransferase: SOTOND6_00675.
- Starch <=> D-Glucose 1-phosphate. Starch + Orthophosphate <=> Amylose + D-Glucose 1-phosphate (R02111, EC 2.4.1.1). Catalysed by glycogen phosphorylase: SOTOND6_00257; 4-alpha-glucanotransferase: SOTOND6_00089.
- 2-Oxoadipate <=> Glutaryl-CoA. 2-Oxoadipate + CoA + NAD+ <=> Glutaryl-CoA + CO2 + NADH + H+ (R01933, EC 1.2.1.-). Catalysed by dihydrolipoyl dehydrogenase: SOTOND6_00590; 2-oxoglutarate dehydrogenase E2 component (dihydrolipoamide succinyltransferase): SOTOND6_00057, SOTOND6_00419.
- Malonyl-[acyl-carrier protein] + Hexadecanoyl-[acp] <=> 3-Oxostearoyl-[acp]. Hexadecanoyl-[acp] + Malonyl-[acyl-carrier protein] <=> 3-Oxostearoyl-[acp] + Acyl-carrier protein + CO2 (R07762, EC 2.3.1.179). Catalysed by 3-oxoacyl-[acyl-carrier-protein] synthase II: SOTOND6_00823.
- 3-Oxostearoyl-[acp] <=> (3R)-3-Hydroxyoctadecanoyl-[acyl-carrier protein]. 3-Oxostearoyl-[acp] + NADPH + H+ <=> (3R)-3-Hydroxyoctadecanoyl-[acyl-carrier protein] + NADP+ (R07763, EC 1.1.1.100). Catalysed by 3-oxoacyl-[acyl-carrier protein] reductase: SOTOND6_00246.
- (3R)-3-Hydroxyoctadecanoyl-[acyl-carrier protein] <=> (2E)-Octadecenoyl-[acp]. (3R)-3-Hydroxyoctadecanoyl-[acyl-carrier protein] <=> (2E)-Octadecenoyl-[acp] + H2O (R07764, EC 2.3.1.-, 4.2.1.-). Catalysed by 3-hydroxyacyl-[acyl-carrier-protein] dehydratase: SOTOND6_00563.
- (2E)-Octadecenoyl-[acp] <=> Octadecanoyl-[acyl-carrier protein]. (2E)-Octadecenoyl-[acp] + NADH + H+ <=> Octadecanoyl-[acyl-carrier protein] + NAD+ (R07765, EC 1.3.1.9). Catalysed by enoyl-[acyl-carrier protein] reductase I: SOTOND6_00106.
- Octanoic acid <=> [Lipoyl-carrier protein E2]-N6-octanoyl-L-lysine. ATP + Octanoic acid + Lipoyl-carrier protein E2 <=> [Lipoyl-carrier protein E2]-N6-octanoyl-L-lysine + AMP + Diphosphate (R12429, EC 6.3.1.20). Catalysed by lipoate---protein ligase: SOTOND6_00294, SOTOND6_00529.
- CoA <=> Acyl-carrier protein. CoA + Apo-[acyl-carrier protein] <=> Adenosine 3',5'-bisphosphate + Acyl-carrier protein (R01625, EC 2.7.8.7). Catalysed by holo-[acyl-carrier protein] synthase: SOTOND6_00102.
- (4R)-4-Hydroxy-2-oxoglutarate <=> L-erythro-4-Hydroxyglutamate. L-erythro-4-Hydroxyglutamate + 2-Oxoglutarate <=> (4R)-4-Hydroxy-2-oxoglutarate + L-Glutamate (R05052, EC 2.6.1.1). Catalysed by aspartate aminotransferase: SOTOND6_00675.
- alpha-D-Ribose 1,2-cyclic phosphate 5-phosphate <=> D-Ribose 1,5-bisphosphate. alpha-D-Ribose 1,2-cyclic phosphate 5-phosphate + H2O <=> D-Ribose 1,5-bisphosphate (R10205, EC 3.1.4.55). Catalysed by phosphoribosyl 1,2-cyclic phosphate phosphodiesterase: SOTOND6_00398.
- Pyruvate <=> Acetyl-CoA. Pyruvate + CoA + NAD+ <=> Acetyl-CoA + CO2 + NADH + H+ (R00209, EC 1.2.1.104). Catalysed by pyruvate dehydrogenase E1 component subunit alpha: SOTOND6_00254; pyruvate dehydrogenase E1 component subunit beta: SOTOND6_00255; dihydrolipoyl dehydrogenase: SOTOND6_00590; pyruvate dehydrogenase E2 component (dihydrolipoyllysine-residue acetyltransferase): SOTOND6_00256.
- L-Cysteate <=> 3-Sulfopyruvate. L-Cysteate + 2-Oxoglutarate <=> 3-Sulfopyruvate + L-Glutamate (R02433, EC 2.6.1.1). Catalysed by aspartate aminotransferase: SOTOND6_00675.
- D-Alanine <=> D-Alanyl-D-alanine. ATP + 2 D-Alanine <=> ADP + Orthophosphate + D-Alanyl-D-alanine (R01150, EC 6.3.2.4). Catalysed by D-alanine-D-alanine ligase: SOTOND6_00815.
- 3-Sulfinylpyruvate <=> 3-Sulfino-L-alanine. 3-Sulfino-L-alanine + 2-Oxoglutarate <=> 3-Sulfinylpyruvate + L-Glutamate (R02619, EC 2.6.1.1). Catalysed by aspartate aminotransferase: SOTOND6_00675.
- L-Cysteine + [Enzyme]-cysteine <=> [Enzyme]-S-sulfanylcysteine. [Enzyme]-cysteine + L-Cysteine <=> [Enzyme]-S-sulfanylcysteine + L-Alanine (R07460, EC 2.8.1.7). Catalysed by cysteine desulfurase: SOTOND6_00267, SOTOND6_00766.
- Mercaptopyruvate <=> L-Cysteine. L-Cysteine + 2-Oxoglutarate <=> Mercaptopyruvate + Glutamate (R00896, EC 2.6.1.1). Catalysed by aspartate aminotransferase: SOTOND6_00675.
- Phosphoenolpyruvate <=> Pyruvate. Nucleoside triphosphate + Pyruvate <=> NDP + Phosphoenolpyruvate (R02320, EC 2.7.1.40). Catalysed by pyruvate kinase: SOTOND6_00347.
- 2-Oxoglutarate <=> Succinyl-CoA. 2-Oxoglutarate + CoA + NAD+ <=> Succinyl-CoA + CO2 + NADH + H+ (R08549, EC 1.2.1.105). Catalysed by 2-oxoglutarate dehydrogenase E1 component: SOTOND6_00056; dihydrolipoyl dehydrogenase: SOTOND6_00590; 2-oxoglutarate dehydrogenase E2 component (dihydrolipoamide succinyltransferase): SOTOND6_00057, SOTOND6_00419.
- Itaconate <=> Itaconyl-CoA. ATP + Itaconate + CoA <=> ADP + Orthophosphate + Itaconyl-CoA (R02404, EC 6.2.1.5). Catalysed by succinyl-CoA synthetase alpha subunit: SOTOND6_00878; succinyl-CoA synthetase beta subunit: SOTOND6_00877.
- D-Fructose 6-phosphate <=> D-Fructose 1,6-bisphosphate. Diphosphate + D-Fructose 6-phosphate <=> Orthophosphate + D-Fructose 1,6-bisphosphate (R00764, EC 2.7.1.90). Catalysed by diphosphate-dependent phosphofructokinase: SOTOND6_00212.
- GDP <=> GTP. GTP + Pyruvate <=> GDP + Phosphoenolpyruvate (R00430, EC 2.7.1.40). Catalysed by pyruvate kinase: SOTOND6_00347.
- Xanthosine 5'-phosphate <=> Xanthosine. Xanthosine 5'-phosphate + H2O <=> Xanthosine + Orthophosphate (R02719, EC 3.1.3.5). Catalysed by 5'/3'-nucleotidase: SOTOND6_00225.
- dGTP <=> dGMP. dGTP + H2O <=> dGMP + Diphosphate (R01855, EC 3.6.1.-). Catalysed by XTP/dITP diphosphohydrolase: SOTOND6_00641.
- Deoxyguanosine <=> dGMP. dGMP + H2O <=> Deoxyguanosine + Orthophosphate (R01968, EC 3.1.3.5). Catalysed by 5'/3'-nucleotidase: SOTOND6_00225.
- Dihydrofolate <=> Folate. Dihydrofolate + NAD+ <=> Folate + NADH + H+ (R02235, EC 1.5.1.3). Catalysed by dihydrofolate reductase: SOTOND6_00648.
- Folate <=> Tetrahydrofolate. Tetrahydrofolate + 2 NAD+ <=> Folate + 2 NADH + 2 H+ (R00937, EC 1.5.1.3). Catalysed by dihydrofolate reductase: SOTOND6_00648.
- Folinic acid <=> 5,10-Methenyltetrahydrofolate. ATP + Folinic acid + H+ <=> ADP + Orthophosphate + 5,10-Methenyltetrahydrofolate (R02301, EC 6.3.3.2). Catalysed by 5-formyltetrahydrofolate cyclo-ligase: SOTOND6_00687.
- Tetrahydrofolate <=> 10-Formyltetrahydrofolate. L-Methionyl-tRNA + 10-Formyltetrahydrofolate <=> Tetrahydrofolate + N-Formylmethionyl-tRNA (R03940, EC 2.1.2.9). Catalysed by methionyl-tRNA formyltransferase: SOTOND6_00561.
- Folate <=> Tetrahydrofolate. Tetrahydrofolate + 2 NADP+ <=> Folate + 2 NADPH + 2 H+ (R00940, EC 1.5.1.3). Catalysed by dihydrofolate reductase: SOTOND6_00648.
- Dihydrofolate <=> Folate. Dihydrofolate + NADP+ <=> Folate + NADPH + H+ (R02236, EC 1.5.1.3). Catalysed by dihydrofolate reductase: SOTOND6_00648.
- AMP <=> Adenine. AMP + H2O <=> Adenine + D-Ribose 5-phosphate (R00182, EC 3.2.2.4). Catalysed by AMP nucleosidase: SOTOND6_00803.
- Adenosine <=> Adenine. Adenosine + Orthophosphate <=> Adenine + alpha-D-Ribose 1-phosphate (R01561, EC 2.4.2.1). Catalysed by purine-nucleoside/S-methyl-5'-thioadenosine phosphorylase / adenosine deaminase: SOTOND6_00058.
- dATP <=> dADP. dATP + Pyruvate <=> dADP + Phosphoenolpyruvate (R01138, EC 2.7.1.40). Catalysed by pyruvate kinase: SOTOND6_00347.
- dADP <=> dAMP. ATP + dAMP <=> ADP + dADP (R01547, EC 2.7.4.3). Catalysed by adenylate kinase: SOTOND6_00130.
- dAMP <=> Deoxyadenosine. dAMP + H2O <=> Deoxyadenosine + Orthophosphate (R02088, EC 3.1.3.5). Catalysed by 5'/3'-nucleotidase: SOTOND6_00225.
- Dimethylallyl diphosphate <=> tRNA containing 6-isopentenyladenosine. Dimethylallyl diphosphate + tRNA adenine <=> Diphosphate + tRNA containing 6-isopentenyladenosine (R01122, EC 2.5.1.75). Catalysed by tRNA dimethylallyltransferase: SOTOND6_00819.
- 3-Methyl-2-oxobutanoic acid <=> L-Valine. L-Valine + H2O + NAD+ <=> 3-Methyl-2-oxobutanoic acid + Ammonia + NADH + H+ (R01434, EC 1.4.1.9). Catalysed by leucine dehydrogenase: SOTOND6_00826.
- 3-Methyl-2-oxobutanoic acid <=> [Dihydrolipoyllysine-residue (2-methylpropanoyl)transferase] S-(2-methylpropanoyl)dihydrolipoyllysine. 3-Methyl-2-oxobutanoic acid + Enzyme N6-(lipoyl)lysine <=> [Dihydrolipoyllysine-residue (2-methylpropanoyl)transferase] S-(2-methylpropanoyl)dihydrolipoyllysine + CO2 (R01701, EC 1.2.4.4). Catalysed by 2-oxoisovalerate dehydrogenase E1 component: SOTOND6_00356.
- 2-Oxobutanoate <=> 2-(alpha-Hydroxypropyl)thiamine diphosphate. 2-Oxobutanoate + Thiamin diphosphate <=> 2-(alpha-Hydroxypropyl)thiamine diphosphate + CO2 (R10996, EC 1.2.4.4). Catalysed by 2-oxoisovalerate dehydrogenase E1 component: SOTOND6_00356.
- 2-(alpha-Hydroxypropyl)thiamine diphosphate <=> Enzyme N6-(S-propyldihydrolipoyl)lysine. 2-(alpha-Hydroxypropyl)thiamine diphosphate + Enzyme N6-(lipoyl)lysine <=> Enzyme N6-(S-propyldihydrolipoyl)lysine + Thiamin diphosphate (R10997, EC 1.2.4.4). Catalysed by 2-oxoisovalerate dehydrogenase E1 component: SOTOND6_00356.
- (S)-3-Methyl-2-oxopentanoic acid <=> L-Isoleucine. L-Isoleucine + NAD+ + H2O <=> (S)-3-Methyl-2-oxopentanoic acid + Ammonia + NADH + H+ (R02196, EC 1.4.1.9). Catalysed by leucine dehydrogenase: SOTOND6_00826.
- (S)-3-Methyl-2-oxopentanoic acid <=> [Dihydrolipoyllysine-residue (2-methylpropanoyl)transferase] S-(2-methylbutanoyl)dihydrolipoyllysine. (S)-3-Methyl-2-oxopentanoic acid + Enzyme N6-(lipoyl)lysine <=> [Dihydrolipoyllysine-residue (2-methylpropanoyl)transferase] S-(2-methylbutanoyl)dihydrolipoyllysine + CO2 (R04225, EC 1.2.4.4). Catalysed by 2-oxoisovalerate dehydrogenase E1 component: SOTOND6_00356.
- D-Fructose 1-phosphate <=> Glycerone phosphate. D-Fructose 1-phosphate <=> Glycerone phosphate + D-Glyceraldehyde (R02568, EC 4.1.2.13). Catalysed by fructose-bisphosphate aldolase, class I: SOTOND6_00222.
- CTP <=> CMP. CTP + H2O <=> CMP + Diphosphate (R00515, EC 3.6.1.-). Catalysed by nucleoside triphosphate pyrophosphatase: SOTOND6_00365.
- CMP <=> Cytidine. CMP + H2O <=> Cytidine + Orthophosphate (R00511, EC 3.1.3.5). Catalysed by 5'/3'-nucleotidase: SOTOND6_00225.
- CDP <=> CMP. ATP + CMP <=> ADP + CDP (R00512, EC 2.7.4.25). Catalysed by CMP/dCMP kinase: SOTOND6_00476.
- dCTP <=> dUTP. dCTP + H2O <=> dUTP + Ammonia (R02325, EC 3.5.4.13). Catalysed by dCTP deaminase: SOTOND6_00041.
- dUDP <=> dUMP. ATP + dUMP <=> ADP + dUDP (R02098, EC 2.7.4.9). Catalysed by dTMP kinase: SOTOND6_00193.
- L-Serine <=> 5,10-Methylenetetrahydromethanopterin. L-Serine + 5,6,7,8-Tetrahydromethanopterin <=> 5,10-Methylenetetrahydromethanopterin + Glycine + H2O (R09099, EC 2.1.2.1). Catalysed by glycine hydroxymethyltransferase: SOTOND6_00455.
- Uroporphyrinogen I <=> Coproporphyrinogen I. Uroporphyrinogen I <=> Coproporphyrinogen I + 4 CO2 (R04972, EC 4.1.1.37). Catalysed by uroporphyrinogen decarboxylase: SOTOND6_00796.
- UMP <=> UTP. UTP + H2O <=> UMP + Diphosphate (R00662, EC 3.6.1.-). Catalysed by nucleoside triphosphate pyrophosphatase: SOTOND6_00365.
- UMP <=> Uridine. UMP + H2O <=> Uridine + Orthophosphate (R00963, EC 3.1.3.5). Catalysed by 5'/3'-nucleotidase: SOTOND6_00225.
- Thiamin diphosphate <=> Thiamin triphosphate. Thiamin diphosphate + ADP <=> Thiamin triphosphate + AMP (R11319, EC 2.7.4.3). Catalysed by adenylate kinase: SOTOND6_00130.
- 2-Polyprenyl-6-methoxy-1,4-benzoquinone <=> 2-Polyprenyl-3-methyl-6-methoxy-1,4-benzoquinone. 2-Polyprenyl-6-methoxy-1,4-benzoquinone + S-Adenosyl-L-methionine <=> 2-Polyprenyl-3-methyl-6-methoxy-1,4-benzoquinone + S-Adenosyl-L-homocysteine (R08774). Catalysed by demethylmenaquinone methyltransferase / 2-methoxy-6-polyprenyl-1,4-benzoquinol methylase: SOTOND6_00451.
- Links Ubiquinol and Ubiquinone. 2 Ubiquinol + Oxygen + 4 H+ <=> 2 Ubiquinone + 2 H2O + 4 H+ (R11325, EC 7.1.1.7). Catalysed by cytochrome bd ubiquinol oxidase subunit I: SOTOND6_00014; cytochrome bd ubiquinol oxidase subunit II: SOTOND6_00015.
- meso-2,6-Diaminoheptanedioate <=> UDP-N-acetylmuramoyl-L-alanyl-gamma-D-glutamyl-meso-2,6-diaminopimelate. ATP + UDP-N-acetylmuramoyl-L-alanyl-D-glutamate + meso-2,6-Diaminoheptanedioate <=> ADP + Orthophosphate + UDP-N-acetylmuramoyl-L-alanyl-gamma-D-glutamyl-meso-2,6-diaminopimelate (R02788, EC 6.3.2.13). Catalysed by UDP-N-acetylmuramoyl-L-alanyl-D-glutamate--2,6-diaminopimelate ligase: SOTOND6_00278.
- UDP-N-acetylmuramoyl-L-alanyl-gamma-D-glutamyl-meso-2,6-diaminopimelate <=> UDP-N-acetylmuramoyl-L-alanyl-D-glutamyl-6-carboxy-L-lysyl-D-alanyl-D-alanine. ATP + UDP-N-acetylmuramoyl-L-alanyl-gamma-D-glutamyl-meso-2,6-diaminopimelate + D-Alanyl-D-alanine <=> ADP + Orthophosphate + UDP-N-acetylmuramoyl-L-alanyl-D-glutamyl-6-carboxy-L-lysyl-D-alanyl-D-alanine (R04617, EC 6.3.2.10). Catalysed by UDP-N-acetylmuramoyl-tripeptide--D-alanyl-D-alanine ligase: SOTOND6_00809.
- UDP-N-acetylmuramoyl-L-alanyl-D-glutamyl-6-carboxy-L-lysyl-D-alanyl-D-alanine <=> Undecaprenyl-diphospho-N-acetylmuramoyl-L-alanyl-D-glutamyl-meso-2,6-diaminopimeloyl-D-alanyl-D-alanine. UDP-N-acetylmuramoyl-L-alanyl-D-glutamyl-6-carboxy-L-lysyl-D-alanyl-D-alanine + di-trans,poly-cis-Undecaprenyl phosphate <=> UMP + Undecaprenyl-diphospho-N-acetylmuramoyl-L-alanyl-D-glutamyl-meso-2,6-diaminopimeloyl-D-alanyl-D-alanine (R05630, EC 2.7.8.13). Catalysed by phospho-N-acetylmuramoyl-pentapeptide-transferase: SOTOND6_00810.
- Undecaprenyl-diphospho-N-acetylmuramoyl-L-alanyl-D-glutamyl-meso-2,6-diaminopimeloyl-D-alanyl-D-alanine <=> Undecaprenyl-diphospho-N-acetylmuramoyl-(N-acetylglucosamine)-L-alanyl-D-glutamyl-meso-2,6-diaminopimeloyl-D-alanyl-D-alanine. Undecaprenyl-diphospho-N-acetylmuramoyl-L-alanyl-D-glutamyl-meso-2,6-diaminopimeloyl-D-alanyl-D-alanine + UDP-N-acetyl-alpha-D-glucosamine <=> Undecaprenyl-diphospho-N-acetylmuramoyl-(N-acetylglucosamine)-L-alanyl-D-glutamyl-meso-2,6-diaminopimeloyl-D-alanyl-D-alanine + UDP (R05032, EC 2.4.1.227). Catalysed by UDP-N-acetylglucosamine--N-acetylmuramyl-(pentapeptide) pyrophosphoryl-undecaprenol N-acetylglucosamine transferase: SOTOND6_00814.
- Nicotinate D-ribonucleotide <=> Nicotinate D-ribonucleoside. Nicotinate D-ribonucleotide + H2O <=> Nicotinate D-ribonucleoside + Orthophosphate (R03346, EC 3.1.3.5). Catalysed by 5'/3'-nucleotidase: SOTOND6_00225.
- dGDP <=> dGTP. dGTP + Pyruvate <=> dGDP + Phosphoenolpyruvate (R01858, EC 2.7.1.40). Catalysed by pyruvate kinase: SOTOND6_00347.
- dGDP <=> dGMP. ATP + dGMP <=> ADP + dGDP (R02090, EC 2.7.4.8). Catalysed by guanylate kinase: SOTOND6_00032.
- dCDP <=> dCMP. ATP + dCMP <=> ADP + dCDP (R01665, EC 2.7.4.25). Catalysed by CMP/dCMP kinase: SOTOND6_00476.
- 4-Methyl-2-oxopentanoate <=> L-Leucine. L-Leucine + H2O + NAD+ <=> 4-Methyl-2-oxopentanoate + Ammonia + NADH + H+ (R01088, EC 1.4.1.9). Catalysed by leucine dehydrogenase: SOTOND6_00826.
- Links Enzyme N6-(lipoyl)lysine + 4-Methyl-2-oxopentanoate and [Dihydrolipoyllysine-residue (2-methylpropanoyl)transferase] S-(3-methylbutanoyl)dihydrolipoyllysine. 4-Methyl-2-oxopentanoate + Enzyme N6-(lipoyl)lysine <=> [Dihydrolipoyllysine-residue (2-methylpropanoyl)transferase] S-(3-methylbutanoyl)dihydrolipoyllysine + CO2 (R01702, EC 1.2.4.4). Catalysed by 2-oxoisovalerate dehydrogenase E1 component: SOTOND6_00356.
- Indole <=> L-Tryptophan. L-Serine + Indole <=> L-Tryptophan + H2O (R00674, EC 4.2.1.20). Catalysed by tryptophan synthase alpha chain: SOTOND6_00173; tryptophan synthase beta chain: SOTOND6_00172.
- dTTP <=> dTMP. dTTP + H2O <=> dTMP + Diphosphate (R11323, EC 3.6.1.-). Catalysed by nucleoside triphosphate pyrophosphatase: SOTOND6_00365.
- Thymidine <=> dTMP. dTMP + H2O <=> Thymidine + Orthophosphate (R01569, EC 3.1.3.5). Catalysed by 5'/3'-nucleotidase: SOTOND6_00225.
- Biotin <=> Biotinyl-5'-AMP. ATP + Biotin <=> Diphosphate + Biotinyl-5'-AMP (R01074, EC 6.3.4.15). Catalysed by BirA family transcriptional regulator, biotin operon repressor / biotin---[acetyl-CoA-carboxylase] ligase: SOTOND6_00770.
- Biotinyl-5'-AMP <=> Holo-[carboxylase]. Biotinyl-5'-AMP + Apo-[carboxylase] <=> AMP + Holo-[carboxylase] (R05145, EC 6.3.4.15). Catalysed by BirA family transcriptional regulator, biotin operon repressor / biotin---[acetyl-CoA-carboxylase] ligase: SOTOND6_00770.
- Maltose <=> D-Glucose. Amylose + n D-Glucose <=> n Maltose (R05196, EC 2.4.1.25). Catalysed by 4-alpha-glucanotransferase: SOTOND6_00089.
- Tetrahydrobiopterin <=> 7,8-Dihydrobiopterin. Tetrahydrobiopterin + NADP+ <=> 7,8-Dihydrobiopterin + NADPH + H+ (R11765, EC 1.5.1.3). Catalysed by dihydrofolate reductase: SOTOND6_00648.
- Reduced FMN <=> Prenylated FMNH2. Dimethylallyl phosphate + Reduced FMN <=> Prenylated FMNH2 + Orthophosphate (R11225, EC 2.5.1.129). Catalysed by flavin prenyltransferase: SOTOND6_00227.
- D-Tagatose 6-phosphate <=> D-Tagatose 1,6-bisphosphate. D-Tagatose 6-phosphate + ATP <=> D-Tagatose 1,6-bisphosphate + ADP (R03236, EC 2.7.1.11). Catalysed by 6-phosphofructokinase 1: SOTOND6_00210.
- D-Tagatose 6-phosphate <=> D-Tagatose 1,6-bisphosphate. CTP + D-Tagatose 6-phosphate <=> CDP + D-Tagatose 1,6-bisphosphate (R03237, EC 2.7.1.11). Catalysed by 6-phosphofructokinase 1: SOTOND6_00210.
- D-Tagatose 6-phosphate <=> D-Tagatose 1,6-bisphosphate. UTP + D-Tagatose 6-phosphate <=> UDP + D-Tagatose 1,6-bisphosphate (R03238, EC 2.7.1.11). Catalysed by 6-phosphofructokinase 1: SOTOND6_00210.
- D-Tagatose 6-phosphate <=> D-Tagatose 1,6-bisphosphate. ITP + D-Tagatose 6-phosphate <=> IDP + D-Tagatose 1,6-bisphosphate (R03239, EC 2.7.1.11). Catalysed by 6-phosphofructokinase 1: SOTOND6_00210.
- 3'-Phosphoadenylyl sulfate <=> Adenylyl sulfate. 3'-Phosphoadenylyl sulfate + H2O <=> Adenylyl sulfate + Orthophosphate (R00508, EC 3.1.3.7). Catalysed by 3'(2'), 5'-bisphosphate nucleotidase: SOTOND6_00827.
- sn-Glycerol 3-phosphate <=> Glycerone phosphate. sn-Glycerol 3-phosphate + NAD+ <=> Glycerone phosphate + NADH + H+ (R00842, EC 1.1.1.94). Catalysed by glycerol-3-phosphate dehydrogenase (NAD(P)+): SOTOND6_00759.
- sn-Glycerol 3-phosphate <=> Glycerone phosphate. sn-Glycerol 3-phosphate + NADP+ <=> Glycerone phosphate + NADPH + H+ (R00844, EC 1.1.1.94). Catalysed by glycerol-3-phosphate dehydrogenase (NAD(P)+): SOTOND6_00759.
- CDP-diacylglycerol <=> Phosphatidylglycerophosphate. CDP-diacylglycerol + sn-Glycerol 3-phosphate <=> CMP + Phosphatidylglycerophosphate (R01801, EC 2.7.8.5). Catalysed by CDP-diacylglycerol---glycerol-3-phosphate 3-phosphatidyltransferase: SOTOND6_00525, SOTOND6_00849.
- D-Glucose 6-phosphate <=> D-Fructose 6-phosphate (R00771, EC 5.3.1.9). Catalysed by glucose-6-phosphate isomerase: SOTOND6_00396.
- Cys-Gly <=> Glycine + L-Cysteine. Cys-Gly + H2O <=> L-Cysteine + Glycine (R00899, EC 3.4.11.1). Catalysed by leucyl aminopeptidase: SOTOND6_00047.
- R-S-Cysteinylglycine <=> S-Substituted L-cysteine. R-S-Cysteinylglycine + H2O <=> S-Substituted L-cysteine + Glycine (R04951, EC 3.4.11.1). Catalysed by leucyl aminopeptidase: SOTOND6_00047.
- ITP <=> IMP. ITP + H2O <=> IMP + Diphosphate (R00720, EC 3.6.1.66). Catalysed by XTP/dITP diphosphohydrolase: SOTOND6_00641.
- ITP <=> IDP. ATP + IDP <=> ADP + ITP (R00722, EC 2.7.4.6). Catalysed by nucleoside-diphosphate kinase: SOTOND6_00530.
- Acyl-[acyl-carrier protein] <=> trans-2,3-Dehydroacyl-[acyl-carrier protein]. Acyl-[acyl-carrier protein] + NADP+ <=> trans-2,3-Dehydroacyl-[acyl-carrier protein] + NADPH + H+ (R01404, EC 1.3.1.10). Catalysed by enoyl-[acyl-carrier protein] reductase I: SOTOND6_00106.
- Deoxycytidine <=> dCMP. dCMP + H2O <=> Deoxycytidine + Orthophosphate (R01664, EC 3.1.3.5). Catalysed by 5'/3'-nucleotidase: SOTOND6_00225.
- Nicotinamide-beta-riboside <=> Nicotinamide D-ribonucleotide. Nicotinamide D-ribonucleotide + H2O <=> Nicotinamide-beta-riboside + Orthophosphate (R02323, EC 3.1.3.5). Catalysed by 5'/3'-nucleotidase: SOTOND6_00225.
- Deoxyuridine <=> dUMP. dUMP + H2O <=> Deoxyuridine + Orthophosphate (R02102, EC 3.1.3.5). Catalysed by 5'/3'-nucleotidase: SOTOND6_00225.
- beta-D-Fructose 6-phosphate <=> alpha-D-Glucose 6-phosphate. alpha-D-Glucose 6-phosphate <=> beta-D-Fructose 6-phosphate (R02740, EC 5.3.1.9). Catalysed by glucose-6-phosphate isomerase: SOTOND6_00396.
- 3-Oxoacyl-[acyl-carrier protein] <=> (3R)-3-Hydroxyacyl-[acyl-carrier protein]. (3R)-3-Hydroxyacyl-[acyl-carrier protein] + NADP+ <=> 3-Oxoacyl-[acyl-carrier protein] + NADPH + H+ (R02767, EC 1.1.1.100). Catalysed by 3-oxoacyl-[acyl-carrier protein] reductase: SOTOND6_00246.
- (3R)-3-Hydroxyacyl-[acyl-carrier protein] <=> trans-2,3-Dehydroacyl-[acyl-carrier protein]. (3R)-3-Hydroxyacyl-[acyl-carrier protein] <=> trans-2,3-Dehydroacyl-[acyl-carrier protein] + H2O (R10208, EC 4.2.1.59). Catalysed by 3-hydroxyacyl-[acyl-carrier-protein] dehydratase: SOTOND6_00563.
- UDP-N-acetylmuramoyl-L-alanine <=> UDP-N-acetylmuramoyl-L-alanyl-D-glutamate. ATP + UDP-N-acetylmuramoyl-L-alanine + D-Glutamate <=> ADP + Orthophosphate + UDP-N-acetylmuramoyl-L-alanyl-D-glutamate (R02783, EC 6.3.2.9). Catalysed by UDP-N-acetylmuramoylalanine--D-glutamate ligase: SOTOND6_00811.
- UDP-N-acetylmuramoyl-L-alanyl-gamma-D-glutamyl-L-lysine <=> UDPMurNAc(oyl-L-Ala-D-gamma-Glu-L-Lys-D-Ala-D-Ala). ATP + UDP-N-acetylmuramoyl-L-alanyl-gamma-D-glutamyl-L-lysine + D-Alanyl-D-alanine <=> ADP + Orthophosphate + UDPMurNAc(oyl-L-Ala-D-gamma-Glu-L-Lys-D-Ala-D-Ala) (R04573, EC 6.3.2.10). Catalysed by UDP-N-acetylmuramoyl-tripeptide--D-alanyl-D-alanine ligase: SOTOND6_00809.
- UDPMurNAc(oyl-L-Ala-D-gamma-Glu-L-Lys-D-Ala-D-Ala) <=> MurAc(oyl-L-Ala-D-gamma-Glu-L-Lys-D-Ala-D-Ala)-diphospho-undecaprenol. UDPMurNAc(oyl-L-Ala-D-gamma-Glu-L-Lys-D-Ala-D-Ala) + di-trans,poly-cis-Undecaprenyl phosphate <=> UMP + MurAc(oyl-L-Ala-D-gamma-Glu-L-Lys-D-Ala-D-Ala)-diphospho-undecaprenol (R05629, EC 2.7.8.13). Catalysed by phospho-N-acetylmuramoyl-pentapeptide-transferase: SOTOND6_00810.
- MurAc(oyl-L-Ala-D-gamma-Glu-L-Lys-D-Ala-D-Ala)-diphospho-undecaprenol <=> Undecaprenyl-diphospho-N-acetylmuramoyl-(N-acetylglucosamine)-L-alanyl-gamma-D-glutamyl-L-lysyl-D-alanyl-D-alanine. MurAc(oyl-L-Ala-D-gamma-Glu-L-Lys-D-Ala-D-Ala)-diphospho-undecaprenol + UDP-N-acetyl-alpha-D-glucosamine <=> Undecaprenyl-diphospho-N-acetylmuramoyl-(N-acetylglucosamine)-L-alanyl-gamma-D-glutamyl-L-lysyl-D-alanyl-D-alanine + UDP (R05662, EC 2.4.1.227). Catalysed by UDP-N-acetylglucosamine--N-acetylmuramyl-(pentapeptide) pyrophosphoryl-undecaprenol N-acetylglucosamine transferase: SOTOND6_00814.
- XTP <=> Xanthosine 5'-phosphate. XTP + H2O <=> Xanthosine 5'-phosphate + Diphosphate (R02720, EC 3.6.1.66). Catalysed by XTP/dITP diphosphohydrolase: SOTOND6_00641.
- 3'-AMP <=> Adenosine. 3'-AMP + H2O <=> Adenosine + Orthophosphate (R01562, EC 3.1.3.6). Catalysed by 5'/3'-nucleotidase: SOTOND6_00225.
- 3'-UMP <=> Uridine. 3'-UMP + H2O <=> Uridine + Orthophosphate (R01877, EC 3.1.3.6). Catalysed by 5'/3'-nucleotidase: SOTOND6_00225.
- L-Selenocysteine <=> L-Alanine + Hydrogen selenide. L-Selenocysteine + Reduced acceptor <=> Hydrogen selenide + L-Alanine + Acceptor (R03599, EC 4.4.1.16). Catalysed by cysteine desulfurase / selenocysteine lyase: SOTOND6_00731.
- Glutaminyl-tRNA <=> L-Glutamyl-tRNA(Gln). Glutaminyl-tRNA + L-Glutamate + Orthophosphate + ADP <=> L-Glutamyl-tRNA(Gln) + L-Glutamine + ATP + H2O (R03905, EC 6.3.5.7). Catalysed by aspartyl-tRNA(Asn)/glutamyl-tRNA(Gln) amidotransferase subunit A: SOTOND6_00004; aspartyl-tRNA(Asn)/glutamyl-tRNA(Gln) amidotransferase subunit B: SOTOND6_00005; aspartyl-tRNA(Asn)/glutamyl-tRNA(Gln) amidotransferase subunit C: SOTOND6_00003.
- 3'-CMP <=> Cytidine. 3'-CMP + H2O <=> Cytidine + Orthophosphate (R02370, EC 3.1.3.6). Catalysed by 5'/3'-nucleotidase: SOTOND6_00225.
- L-Selenomethionine <=> Selenomethionyl-tRNA(Met). ATP + L-Selenomethionine + tRNA(Met) <=> AMP + Diphosphate + Selenomethionyl-tRNA(Met) (R04773, EC 6.1.1.10). Catalysed by methionyl-tRNA synthetase: SOTOND6_00034.
- Guanosine 3'-phosphate <=> Guanosine. Guanosine 3'-phosphate + H2O <=> Guanosine + Orthophosphate (R02148, EC 3.1.3.6). Catalysed by 5'/3'-nucleotidase: SOTOND6_00225.
- (R)-Lipoate <=> Lipoyl-AMP. ATP + (R)-Lipoate <=> Diphosphate + Lipoyl-AMP (R07770, EC 6.3.1.20). Catalysed by lipoate---protein ligase: SOTOND6_00294, SOTOND6_00529.
- (R)-Lipoate <=> Enzyme N6-(lipoyl)lysine. ATP + (R)-Lipoate + [Lipoyl-carrier protein]-L-lysine <=> Protein N6-(lipoyl)lysine + AMP + Diphosphate (R11143, EC 6.3.1.20). Catalysed by lipoate---protein ligase: SOTOND6_00294, SOTOND6_00529.
- H. pylori KDO2-lipid IVA <=> Stearoyl-KDO2-lipid IVA. Octadecanoyl-[acyl-carrier protein] + H. pylori KDO2-lipid IVA <=> Stearoyl-KDO2-lipid IVA + Acyl-carrier protein (R12193, EC 2.3.1.-). Catalysed by Kdo2-lipid IVA lauroyltransferase/acyltransferase: SOTOND6_00011.
- Acyl-[acyl-carrier protein] <=> Acyl phosphate. Acyl-[acyl-carrier protein] + Orthophosphate <=> Acyl phosphate + Acyl-carrier protein (R12240, EC 2.3.1.274). Catalysed by phosphate acyltransferase: SOTOND6_00865.
- (R)-Lipoate <=> Lipoylprotein. ATP + (R)-Lipoate + Glycine cleavage system H <=> Lipoylprotein + AMP + Diphosphate (R12433, EC 6.3.1.20). Catalysed by lipoate---protein ligase: SOTOND6_00294, SOTOND6_00529.
- Dihydrolipoate <=> Dihydrolipoyl-AMP. ATP + Dihydrolipoate <=> Dihydrolipoyl-AMP + Diphosphate (R12434). Catalysed by lipoate---protein ligase: SOTOND6_00294, SOTOND6_00529.
- Acyl-[acyl-carrier protein] + Malonyl-[acyl-carrier protein] <=> 3-Oxoacyl-[acyl-carrier protein] + CO2 + Acyl-carrier protein (R02768, EC 2.3.1.179). Catalysed by 3-oxoacyl-[acyl-carrier-protein] synthase II: SOTOND6_00823.

Other genes on the map
- SOTOND6_00317: V-type ATP synthase subunit A [K02117; EC 7.1.2.2, 7.2.2.1]
- SOTOND6_00316: V-type ATP synthase subunit B [K02118]
- SOTOND6_00315: V-type ATP synthase subunit D [K02120]
- SOTOND6_00319: V-type ATP synthase subunit E [K02121]
- SOTOND6_00314: V-type ATP synthase subunit I [K02123]
- SOTOND6_00313: V-type ATP synthase subunit K [K02124]
- SOTOND6_00279: peptidoglycan synthase FtsI [K03587; EC 3.4.16.4]
- SOTOND6_00583: D-alanyl-D-alanine carboxypeptidase fraction C [K07258; EC 3.4.16.4]

Modules complete in this genome
- Shikimate pathway, phosphoenolpyruvate + erythrose-4P => chorismate (M00022)
- Pyrimidine ribonucleotide biosynthesis, UMP => UDP/UTP,CDP/CTP (M00052)
- Deoxyribonucleotide biosynthesis, ADP/GDP/CDP/UDP => dATP/dGTP/dCTP/dUTP (M00053)
- Citrate cycle, second carbon oxidation, 2-oxoglutarate => oxaloacetate (M00011)
- Glycolysis, core module involving three-carbon compounds (M00002)
- Pentose phosphate pathway (Pentose phosphate cycle) (M00004)
- Pentose phosphate pathway, oxidative phase, glucose-6P => ribulose-5P (M00006)
- Pentose phosphate pathway, non-oxidative phase, fructose-6P => ribose-5P (M00007)
- Heme biosynthesis, plants and bacteria, glutamate => heme (M00121)
- Fatty acid biosynthesis, initiation (M00082)
- Fatty acid biosynthesis, elongation (M00083)
- Pyruvate oxidation, pyruvate => acetyl-CoA (M00307)
- Phosphatidylethanolamine (PE) biosynthesis, PA => PS => PE (M00093)
- Tetrahydrofolate biosynthesis, mediated by ribA and trpF, GTP => THF (M00840)
- Glycogen biosynthesis, glucose-1P => glycogen/starch (M00854)
- UDP-GlcNAc biosynthesis, prokaryotes, Fru-6P => UDP-GlcNAc (M00909)

Related pathways
- Glycolysis / Gluconeogenesis; Citrate cycle (TCA cycle); Pentose phosphate pathway; Fructose and mannose metabolism; Fatty acid biosynthesis; Ubiquinone and other terpenoid-quinone biosynthesis; Oxidative phosphorylation; Purine metabolism; Pyrimidine metabolism; Alanine, aspartate and glutamate metabolism; Glycine, serine and threonine metabolism; Monobactam biosynthesis; Cysteine and methionine metabolism; Valine, leucine and isoleucine degradation; Valine, leucine and isoleucine biosynthesis; Lysine biosynthesis; Lysine degradation; Arginine and proline metabolism; Phenylalanine, tyrosine and tryptophan biosynthesis; Selenocompound metabolism; D-Amino acid metabolism; Glutathione metabolism; Starch and sucrose metabolism; Amino sugar and nucleotide sugar metabolism; Lipopolysaccharide biosynthesis; O-Antigen nucleotide sugar biosynthesis; Peptidoglycan biosynthesis; Glycerolipid metabolism; Glycerophospholipid metabolism; Pyruvate metabolism; Glyoxylate and dicarboxylate metabolism; Propanoate metabolism; One carbon pool by folate; Methane metabolism; Carbon fixation by Calvin cycle; Other carbon fixation pathways; Thiamine metabolism; Riboflavin metabolism; Nicotinate and nicotinamide metabolism; Pantothenate and CoA biosynthesis; Biotin metabolism; Lipoic acid metabolism; Folate biosynthesis; Porphyrin metabolism; Terpenoid backbone biosynthesis; Sulfur metabolism
